1262805.0 (lanl/friendlyNets): Amino sugar and nucleotide sugar metabolism
Organism: Clostridium sp. CAG:43
8 reactions and 7 genes.
The model file names no subsystems; reactions are grouped by the subsystem or pathway that their identifiers have in BiGG, VMH, KEGG or MetaCyc, so a group may be only a fragment of its pathway.

reaction | equation | compartment | EC | gene rule | PMID
rxn01750_c0: CDPglucose 4,6-hydro-lyase | CDP-glucose -> CDP-4-dehydro-6-deoxy-D-glucose + H2O | cytosol | 4.2.1.45 | CDD57289.1 | -
rxn02285_c0: UDP-N-acetylmuramate:NADP+ oxidoreductase | NADP + UDP-MurNAc <-> UDP-N-acetylglucosamine enolpyruvate + NADPH + H+ | cytosol | 1.1.1.158, 1.3.1.98 | CDD55031.1 | -
rxn03638_c0: Acetyl-CoA:D-glucosamine-1-phosphate N-acetyltransferase | D-Glucosamine1-phosphate + Acetyl-CoA -> N-Acetyl-D-glucosamine1-phosphate + CoA + H+ | cytosol | 2.3.1.157 | CDD60062.1 | -
rxn00293_c0: UTP:N-acetyl-alpha-D-glucosamine-1-phosphate uridylyltransferase | UTP + N-Acetyl-D-glucosamine1-phosphate -> PPi + UDP-N-acetylglucosamine | cytosol | 2.7.7.23 | CDD60062.1 | -
rxn00461_c0: Phosphoenolpyruvate:UDP-N-acetyl-D-glucosamine 1-carboxyvinyl-transferase | UDP-N-acetylglucosamine + Phosphoenolpyruvate -> Phosphate + UDP-N-acetylglucosamine enolpyruvate | cytosol | 2.5.1.7 | CDD57761.1 or CDD55226.1 | -
rxn00295_c0: UDP-N-acetyl-D-glucosamine 4-epimerase | UDP-N-acetylglucosamine -> UDP-N-acetyl-D-galactosamine | cytosol | 5.1.3.2, 5.1.3.7 | - | -
rxn00297_c0: UDP-N-acetyl-D-glucosamine 2-epimerase | UDP-N-acetylglucosamine -> UDP-N-acetyl-D-mannosamine | cytosol | 5.1.3.14 | - | -
rxn01485_c0: D-Glucosamine 1-phosphate 1,6-phosphomutase | D-Glucosamine1-phosphate <-> D-Glucosamine phosphate | cytosol | 5.4.2.10 | CDD59238.1 or CDD54830.1 | -